photorespiration II in an organism or community that the file does not name
Subsystem of BC (cumbof/muODE), a genome-scale metabolic model of an organism or community that the file does not name. It holds 6 reactions and 6 genes.

1. Glycolate:NAD+ oxidoreductase, EC 1.1.1.29
   NAD + Glycolate => H+ + Glyoxalate + NADH  (cytosol)
   Genes: CP022412_2_2242

2. D-Glycerate:NAD+ 2-oxidoreductase, EC 1.1.1.81
   NAD + Glycerate <=> H+ + NADH + Hydroxypyruvate  (cytosol)
   Genes: CP022412_2_2242

3. 2-Phospho-D-glycerate 2,3-phosphomutase, EC 5.4.2.12
   2-Phospho-D-glycerate <=> 3-Phosphoglycerate  (cytosol)
   Genes: CP022412_2_1278 or CP022412_2_3223 or CP022412_2_926

4. 5,10-Methylenetetrahydrofolate:glycine hydroxymethyltransferase, EC 2.1.2.1
   H2O + Glycine + 5-10-Methylenetetrahydrofolate <=> L-Serine + Tetrahydrofolate  (cytosol)
   Genes: CP022412_2_2501

5. 5,10-methylenetetrahydromethanopterin:glycine hydroxymethyltransferase, EC 2.1.2.1
   L-Serine + H4MPT => H2O + Glycine + 5,10-Methylenetetrahydromethanopterin  (cytosol)
   Genes: CP022412_2_2501 Closed in the default model.

6. glycine synthase, EC 1.4.4.2
   NAD + Glycine + Tetrahydrofolate => CO2 + NADH + NH3 + 5-10-Methylenetetrahydrofolate  (cytosol)
   Genes: CP022412_2_2300